One subsystem of AGORA 1.03 Lactobacillus brevis ATCC 367, a genome-scale metabolic model of Lactobacillus brevis ATCC 367: 9 reactions and 9 genes.

- N-acetyl-D-glucosamine 6-phosphate(2-) + H2O -> acetate + D-Glucosamine 6-phosphate in the cytosol. N-Acetylglucosamine-6-Phosphate Deacetylase (EC 3.5.1.25), encoded by 387344.13.peg.520.
- D-Glucosamine 6-phosphate + H2O -> D-Fructose 6-phosphate + Ammonium in the cytosol. Glucosamine-6-Phosphate Deaminase (EC 3.5.99.6), encoded by 387344.13.peg.666.
- D-Fructose 6-phosphate + L-glutamine -> D-Glucosamine 6-phosphate + L-glutamate(1-) in the cytosol. Glutamine-Fructose-6-Phosphate Transaminase (EC 2.6.1.16), encoded by 387344.13.peg.664.
- N-Acetyl-D-glucosamine 1-phosphate + H+ + UTP -> Diphosphate + UDP-N-acetyl-alpha-D-glucosamine(2-) in the cytosol. UDP-N-Acetylglucosamine Diphosphorylase (EC 2.7.7.23), encoded by 387344.13.peg.467.
- UDP-N-acetyl-alpha-D-glucosamine(2-) <-> UDP-N-acetyl-D-mannosamine in the cytosol. UDP-N-acetylglucosamine 2-epimerase (EC 5.1.3.14), encoded by 387344.13.peg.1479.
- UDP-N-acetyl-D-mannosamine + Undecaprenyl diphospho N-acetyl-glucosamine <-> N-Acetyl-beta-D-mannosaminyl-1,4-N-acetyl-D- glucosaminyldiphosphoundecaprenol + H+ + UDP in the cytosol. beta-1,4-N-acetylmannosaminyltransferase, encoded by 387344.13.peg.522.
- H2O + UDP-N-acetyl-alpha-D-glucosamine(2-) <-> N-acetyl-D-mannosamine + H+ + UDP in the cytosol. UDP-N-acetyl-D-glucosamine 2-epimerase (Hydrolysis) (EC 3.2.1.183, 5.1.3.14, 5.1.3.7), encoded by 387344.13.peg.1479.
- UDP-N-acetyl-alpha-D-glucosamine(2-) <-> UDP-N-acetyl-D-galactosamine(2-) in the cytosol. UDP-N-Acetylglucosamine 4-Epimerase (EC 5.1.3.2, 5.1.3.7), encoded by 387344.13.peg.1797.
- Phosphoenolpyruvate + UDP-N-acetyl-alpha-D-glucosamine(2-) <-> phosphate + UDP-N-acetyl-3-O-(1-carboxyvinyl)-D-glucosamine in the cytosol. UDP-N-acetylglucosamine 1-carboxyvinyltransferase (EC 2.5.1.7), encoded by 387344.13.peg.1209 or 387344.13.peg.485.

Subsystem: Aminosugar metabolism